A KEGG organism pathway
Organism: Burkholderia cenocepacia HI2424 (Prokaryotes > Bacteria > Betaproteobacteria > Burkholderia)
Derived from the reference map by orthology, which does not show that the pathway is active here.

## Reactions
* 1D-myo-Inositol 3-phosphate => myo-Inositol. 1D-myo-Inositol 3-phosphate + H2O <=> myo-Inositol + Orthophosphate (R01187, EC 3.1.3.25). Catalysed by myo-inositol-1(or 4)-monophosphatase: Bcen2424_2085.
* 1-Phosphatidyl-D-myo-inositol => Inositol 1-phosphate. 1-Phosphatidyl-D-myo-inositol + H2O <=> Inositol 1-phosphate + 1,2-Diacyl-sn-glycerol (R03332, EC 3.1.4.3). Catalysed by phospholipase C: Bcen2424_4462.
* Inositol 1-phosphate => myo-Inositol. Inositol 1-phosphate + H2O <=> myo-Inositol + Orthophosphate (R01185, EC 3.1.3.25). Catalysed by myo-inositol-1(or 4)-monophosphatase: Bcen2424_2085.
* myo-Inositol 4-phosphate => myo-Inositol. myo-Inositol 4-phosphate + H2O <=> myo-Inositol + Orthophosphate (R01186, EC 3.1.3.25). Catalysed by myo-inositol-1(or 4)-monophosphatase: Bcen2424_2085.

This pathway is Inositol phosphate metabolism - Burkholderia cenocepacia HI2424.
KEGG pathway bch00562
Class: Metabolism > Carbohydrate metabolism
